Butirosin and neomycin biosynthesis in Mycobacterium intracellulare MOTT-02
Subsystem of Path2Models BMID000000141303, a genome-scale metabolic model of Mycobacterium intracellulare MOTT-02. It holds 1 reaction and 1 gene.
The model assigns no subsystems; reactions are grouped by the KEGG pathway of their KEGG reaction, so a group may be only a fragment of its pathway. Arrows are two-way because the pipeline did not curate directions.

1. ATP:D-glucose 6-phosphotransferase, EC 2.7.1.1, 2.7.1.2
   H(+) + beta-D-glucose 6-phosphate(2-) + ADP <=> ATP + D-glucopyranose  (intracellular)
   Genes: OCO_44040
   KEGG R00299